One subsystem of Path2Models BMID000000141808, a genome-scale metabolic model of Mycoplasma genitalium (strain ATCC 33530 / G-37 / NCTC 10195): 3 reactions and 3 genes.
The model assigns no subsystems; reactions are grouped by the KEGG pathway of their KEGG reaction, so a group may be only a fragment of its pathway. Arrows are two-way because the pipeline did not curate directions.

- ATP + propionate <=> propanoyl phosphate + ADP in the intracellular. ATP:propanoate phosphotransferase (EC 2.7.2.1, 2.7.2.15), encoded by MG_357.
- CoA + propanoyl phosphate <=> propionyl-CoA(4-) + phosphate in the intracellular. propanoyl-CoA:phosphate propanoyltransferase (EC 2.3.1.8, 2.3.1.n10), encoded by MG_299.
- H(+) + NADH(2-) + 2-oxobutanoate <=> 2-hydroxybutyrate + NAD(+) in the intracellular. 2-Hydroxybutyrate:NAD+ oxidoreductase (EC 1.1.1.27), encoded by MG_460.

Genes: MG_299, MG_357, MG_460

Subsystem: Propanoate metabolism